Propanoate metabolism in Slackia isoflavoniconvertens
Subsystem of 572010.4 (emmamglass/ProbioticsAndWomensHealth), a genome-scale metabolic model of Slackia isoflavoniconvertens. It holds 6 reactions and 6 genes.
The model file names no subsystems; reactions are grouped by the subsystem or pathway that their identifiers have in BiGG, VMH, KEGG or MetaCyc, so a group may be only a fragment of its pathway.
The model names genes by KEGG entries, such as ols:Olsu_1397. These are probably homologs, not this organism's own genes.

1. Propane-1,2-diol:NAD+ oxidoreductase (rxn01615_c), EC 1.1.1.77
   1,2-Propanediol + NAD ⇌ L-Lactaldehyde + NADH + H+  (cytosol)
   Genes: ols:Olsu_1397

2. ATP:propanoate phosphotransferase (rxn28091_c), EC 2.7.2.1, 2.7.2.15
   Propionate + ATP ⇌ ADP + Propionyl phosphate  (cytosol)
   Genes: shi:Shel_12210

3. PTAALT-RXN (rxn28107_c), EC 2.3.1.-, 2.3.1.222, 2.3.1.8
   Phosphate + Propionyl-CoA ⇌ Propionyl phosphate + CoA  (cytosol)
   Genes: ele:Elen_1728

4. 2-Hydroxybutyrate:NAD+ oxidoreductase (rxn00741_c), EC 1.1.1.27
   2-Hydroxybutyrate + NAD ⇌ NADH + H+ + 2-Oxobutyrate  (cytosol)
   Genes: ele:Elen_2253

5. 2-oxobutanoate:ferredoxin 2-oxidoreductase (CoA-propanoylating) (rxn14178_c), EC 1.2.7.1, 1.2.7.2
   2-Oxobutyrate + CoA + 2 Oxidizedferredoxin ⇌ Propionyl-CoA + CO2 + H+ + 2 Reducedferredoxin  (cytosol)
   Genes: mbas:ALGA_1356

6. 2-Oxobutanoate formate lyase (rxn35425_c), EC 2.3.1.-, 2.3.1.54
   CoA + 2-Oxobutyrate ⇌ Formate + Propionyl-CoA  (cytosol)
   Genes: elim:B2M23_04510

Genes: mbas:ALGA_1356, ols:Olsu_1397, ele:Elen_1728, shi:Shel_12210, ele:Elen_2253, elim:B2M23_04510